One subsystem of AGORA2 Bacillus cereus BAG3X2 2, a genome-scale metabolic model of Bacillus cereus BAG3X2 2, version 2.01: 21 reactions and 31 genes.

1. ATP:2-deoxy-5-hydroxymethylcytidine-5-diphosphate phosphotransferase
   2-Deoxy-5-hydroxymethylcytidine-5-diphosphate + ATP ⇌ 2-Deoxy-5-hydroxymethylcytidine-5-triphosphate + ADP  (cytosol)
   Genes: WP_000415883.1

2. Cytosine Deaminase, EC 3.5.4.1
   cytosine + H2O + H+ → Ammonium + uracil  (cytosol)
   Genes: IE5_RS22100

3. Pyrimidine-Nucleoside Phosphorylase (Uracil), EC 2.4.2.2, 2.4.2.3
   phosphate + Uridine ⇌ alpha-D-Ribose 1-phosphate + uracil  (cytosol)
   Genes: WP_001243066.1 or IE5_RS20030 or WP_001983022.1 or IE5_RS08840

4. pyrimidine nucleoside phosphorylase cytosine, EC 2.4.2.2
   cytosine + alpha-D-Ribose 1-phosphate ⇌ Cytidine + phosphate  (cytosol)
   Genes: WP_001983022.1 or IE5_RS08840 or WP_001243066.1 or IE5_RS20030

5. Cytidine Deaminase, EC 3.5.4.5
   Cytidine + H2O + H+ → Ammonium + Uridine  (cytosol)
   Genes: (WP_001086282.1 or IE5_RS21135 or IE5_RS08845 or WP_000516778.1) or IE5_RS20530

6. dCTP aminohydrolase (dUMP-forming)
   dCTP + 2 H2O → dUMP + Ammonium + Diphosphate  (cytosol)
   Genes: WP_001086282.1 or IE5_RS21135 or IE5_RS08845 or WP_000516778.1

7. 5-Nucleotidase (dUMP), EC 3.1.3.5, 3.1.3.89
   dUMP + H2O → Deoxyuridine + phosphate  (cytosol)
   Genes: IE5_RS15105 or IE5_RS20105

8. NAD dependent dihydoorotic acid dehydrogenase
   (S)-dihydroorotate + NAD+ → H+ + NADH + Orotate  (cytosol)
   Genes: 1053184.3.3779_11.peg or 1053184.3.3780_10.peg

9. Dihydropyrimidinase (5, 6-Dihydrouracil), EC 3.5.2.2
   5,6-dihydrouracil + H2O → N-carbamoyl-beta-alaninate + H+  (cytosol)
   Genes: IE5_RS27995 or IE5_RS10360 or IE5_RS15400 or IE5_RS04835 or IE5_RS16345

10. DUTP Diphosphatase, EC 3.6.1.-, 3.6.1.23, 3.6.1.9
   dUTP + H2O → dUMP + H+ + Diphosphate  (cytosol)
   Genes: IE5_RS02990 or WP_001279960.1 or WP_000796264.1 or IE5_RS01100 or WP_001110120.1 or IE5_RS06705 or IE5_RS13045

11. 5-Methylcytosine aminohydrolase, EC 3.5.4.1
   5-Methylcytosine + H2O + H+ → Ammonium + Thymine  (cytosol)
   Genes: IE5_RS22100

12. 5, 6-Dihydrothymine:NAD+ Oxidoreductase, EC 1.3.1.1
   H+ + NADH + Thymine → 5,6-dihydrothymine + NAD+  (cytosol)
   Genes: WP_001228131.1 or IE5_RS14230

13. Dihydropyrimidinase (Dihydrothymine), EC 3.5.2.2
   5,6-dihydrothymine + H2O → 3-Ureidoisobutyrate + H+  (cytosol)
   Genes: IE5_RS27995 or IE5_RS15400 or IE5_RS04835 or IE5_RS10360 or IE5_RS16345

14. 5-Nucleotidase (UMP), EC 3.1.3.5
   H2O + UMP → phosphate + Uridine  (cytosol)
   Genes: IE5_RS20105 or IE5_RS15105

15. 5-Nucleotidase (CMP), EC 3.1.3.5, 3.1.3.91
   CMP + H2O → Cytidine + phosphate  (cytosol)
   Genes: IE5_RS20105 or IE5_RS15105

16. 5-Nucleotidase (dTMP), EC 3.1.3.35, 3.1.3.5, 3.1.3.89
   dTMP + H2O → phosphate + Thymidine  (cytosol)
   Genes: IE5_RS15105 or IE5_RS20105

17. 5, 6-Dihydrouracil:NAD+ Oxidoreductase, EC 1.3.1.1
   5,6-dihydrouracil + NAD+ → H+ + NADH + uracil  (cytosol)
   Genes: IE5_RS14230 or WP_001228131.1

18. dCMP deaminase irreversible
   dCMP + H2O + H+ → dUMP + Ammonium  (cytosol)
   Genes: IE5_RS21270

19. Deoxycytidine Deaminase, EC 3.5.4.5
   Deoxycytidine + H2O + H+ → Deoxyuridine + Ammonium  (cytosol)
   Genes: (WP_000516778.1 or IE5_RS08845 or IE5_RS21135 or WP_001086282.1) or IE5_RS20530

20. 5-Nucleotidase (dCMP), EC 3.1.3.5, 3.1.3.89
   dCMP + H2O → Deoxycytidine + phosphate  (cytosol)
   Genes: IE5_RS15105 or IE5_RS20105

21. ATP:Deoxycitidine 5-Phosphotransferase, EC 2.7.1.74
   ATP + Deoxycytidine → ADP + dCMP + H+  (cytosol)
   Genes: WP_001053585.1

Subsystem: Pyrimidine catabolism